Lactobacillus plantarum strain KLDS1.0391 (Tjmoutinho/Lactobacillus): Valine, leucine and isoleucine degradation
Organism: Lactiplantibacillus plantarum
3 reactions and 1 gene.
The model file names no subsystems; reactions are grouped by the subsystem or pathway that their identifiers have in BiGG, VMH, KEGG or MetaCyc, so a group may be only a fragment of its pathway.

1. L-Isoleucine:2-oxoglutarate aminotransferase (rxn01575_c), EC 2.6.1.42
   2-Oxoglutarate + L-Isoleucine <-> L-Glutamate + 3MOP  (cytosol)
   Genes: 1590_._465_._peg_._485

2. L-Valine:2-oxoglutarate aminotransferase (rxn00903_c), EC 2.6.1.42, 2.6.1.6
   2-Oxoglutarate + L-Valine <-> L-Glutamate + 3-Methyl-2-oxobutanoate  (cytosol)
   Genes: 1590_._465_._peg_._485

3. L-Leucine:2-oxoglutarate aminotransferase (rxn00806_c), EC 2.6.1.42, 2.6.1.6, 2.6.1.67
   2-Oxoglutarate + L-Leucine <-> L-Glutamate + 4MOP  (cytosol)
   Genes: 1590_._465_._peg_._485